# beta-Lactam resistance - Wolbachia endosymbiont of Drosophila aff. chauvacae BK-2020
KEGG pathway wedc01501
Organism: Wolbachia endosymbiont of Drosophila aff. chauvacae BK-2020 (Prokaryotes > Bacteria > Alphaproteobacteria > Wolbachia)
The steps and any description are KEGG's general ones. This genome's genes are matched to them by orthology.
Class: Human Diseases > Drug resistance: antimicrobial

The beta-lactam antibiotics are the most widely used group of antibiotics, which exert their effect by interfering with the structural crosslinking of peptidoglycans in bacterial cell walls. Over the past decades, a rapid increase in the number of beta-lactam-resistant clinical isolates is observed. Bacterial resistance to beta-lactam antibiotics can be achieved by any of the following strategies: producing inactivating enzymes called beta-lactamases, altering the beta-lactam targets of penicillin-binding proteins (PBPs), reducing transport of beta-lactams into the periplasmic space via changes in porins, and using the mechanisms for exclusion of beta-lactams by way of efflux pumps. Resistance may result from intrinsic properties of organisms, through gene mutations, and through plasmid- and transposon-specified genes.

## Interactions and regulation (reference wiring, genes placed by orthology)
* Key: -> activation, -| inhibition, => induced expression, =| repressed expression, --- binding, -+- dissociation, ..> indirect effect, -/- lost interaction, ... state change.
* beta-Lactam antibiotics -| R0F62_03850 [mrdA]; R0F62_01050 [ftsI]; R0F62_00510 [tolC]

## Genes
* R0F62_00510: TolC family protein [K12340]
* R0F62_03850: penicillin-binding transpeptidase domain-containing protein [K05515; EC 3.4.16.4]
* R0F62_01050: penicillin-binding protein 2 [K03587; EC 3.4.16.4]
